Fatty acid metabolism - Bifidobacterium asteroides
KEGG pathway bast01212
Organism: Bifidobacterium asteroides (Prokaryotes > Bacteria > Actinomycetota > Bifidobacterium)
Derived from the reference map by orthology, which does not show that the pathway is active here.
Class: Pathway map

[Fatty acid biosynthesis, elongation (module M00083, complete in this genome)]
(1) Acetyl-[acyl-carrier protein] + Malonyl-[acyl-carrier protein] => Acetoacetyl-[acp]. Acetyl-[acyl-carrier protein] + Malonyl-[acyl-carrier protein] <=> Acetoacetyl-[acp] + CO2 + Acyl-carrier protein (R04355, EC 2.3.1.-). Catalysed by fatty acid synthase, bacteria type: BAST_1439.
(2) Acetoacetyl-[acp] => (3R)-3-Hydroxybutanoyl-[acyl-carrier protein]. (3R)-3-Hydroxybutanoyl-[acyl-carrier protein] + NADP+ <=> Acetoacetyl-[acp] + NADPH + H+ (R04533, EC 2.3.1.-). Catalysed by fatty acid synthase, bacteria type: BAST_1439.
(3) (3R)-3-Hydroxybutanoyl-[acyl-carrier protein] => But-2-enoyl-[acyl-carrier protein]. (3R)-3-Hydroxybutanoyl-[acyl-carrier protein] <=> But-2-enoyl-[acyl-carrier protein] + H2O (R04428, EC 2.3.1.-). Catalysed by fatty acid synthase, bacteria type: BAST_1439.
(4) But-2-enoyl-[acyl-carrier protein] => Butyryl-[acp]. Butyryl-[acp] + NAD+ <=> But-2-enoyl-[acyl-carrier protein] + NADH + H+ (R04429, EC 2.3.1.-). Catalysed by fatty acid synthase, bacteria type: BAST_1439.
(5) Butyryl-[acp] + Malonyl-[acyl-carrier protein] => 3-Oxohexanoyl-[acp]. Butyryl-[acp] + Malonyl-[acyl-carrier protein] <=> 3-Oxohexanoyl-[acp] + CO2 + Acyl-carrier protein (R04952, EC 2.3.1.-). Catalysed by fatty acid synthase, bacteria type: BAST_1439.
(6) 3-Oxohexanoyl-[acp] => (3R)-3-Hydroxyhexanoyl-[acyl-carrier protein]. (3R)-3-Hydroxyhexanoyl-[acyl-carrier protein] + NADP+ <=> 3-Oxohexanoyl-[acp] + NADPH + H+ (R04953, EC 2.3.1.-). Catalysed by fatty acid synthase, bacteria type: BAST_1439.
(7) (3R)-3-Hydroxyhexanoyl-[acyl-carrier protein] => trans-Hex-2-enoyl-[acp]. (3R)-3-Hydroxyhexanoyl-[acyl-carrier protein] <=> trans-Hex-2-enoyl-[acp] + H2O (R04954, EC 2.3.1.-). Catalysed by fatty acid synthase, bacteria type: BAST_1439.
(8) trans-Hex-2-enoyl-[acp] => Hexanoyl-[acp]. Hexanoyl-[acp] + NAD+ <=> trans-Hex-2-enoyl-[acp] + NADH + H+ (R04955, EC 2.3.1.-). Catalysed by fatty acid synthase, bacteria type: BAST_1439.
(9) Hexanoyl-[acp] + Malonyl-[acyl-carrier protein] => 3-Oxooctanoyl-[acp]. Hexanoyl-[acp] + Malonyl-[acyl-carrier protein] <=> 3-Oxooctanoyl-[acp] + CO2 + Acyl-carrier protein (R04957, EC 2.3.1.-). Catalysed by fatty acid synthase, bacteria type: BAST_1439.
(10) 3-Oxooctanoyl-[acp] => (3R)-3-Hydroxyoctanoyl-[acyl-carrier protein]. (3R)-3-Hydroxyoctanoyl-[acyl-carrier protein] + NADP+ <=> 3-Oxooctanoyl-[acp] + NADPH + H+ (R04536, EC 2.3.1.-). Catalysed by fatty acid synthase, bacteria type: BAST_1439.
(11) (3R)-3-Hydroxyoctanoyl-[acyl-carrier protein] => trans-Oct-2-enoyl-[acp]. (3R)-3-Hydroxyoctanoyl-[acyl-carrier protein] <=> trans-Oct-2-enoyl-[acp] + H2O (R04537, EC 2.3.1.-). Catalysed by fatty acid synthase, bacteria type: BAST_1439.
(12) trans-Oct-2-enoyl-[acp] => Octanoyl-[acp]. Octanoyl-[acp] + NAD+ <=> trans-Oct-2-enoyl-[acp] + NADH + H+ (R04958, EC 2.3.1.-). Catalysed by fatty acid synthase, bacteria type: BAST_1439.
(13) Octanoyl-[acp] + Malonyl-[acyl-carrier protein] => 3-Oxodecanoyl-[acp]. Octanoyl-[acp] + Malonyl-[acyl-carrier protein] <=> 3-Oxodecanoyl-[acp] + CO2 + Acyl-carrier protein (R04960, EC 2.3.1.-). Catalysed by fatty acid synthase, bacteria type: BAST_1439.
(14) 3-Oxodecanoyl-[acp] => (3R)-3-Hydroxydecanoyl-[acyl-carrier protein]. (3R)-3-Hydroxydecanoyl-[acyl-carrier protein] + NADP+ <=> 3-Oxodecanoyl-[acp] + NADPH (R04534, EC 2.3.1.-). Catalysed by fatty acid synthase, bacteria type: BAST_1439.
(15) (3R)-3-Hydroxydecanoyl-[acyl-carrier protein] => trans-Dec-2-enoyl-[acp]. (3R)-3-Hydroxydecanoyl-[acyl-carrier protein] <=> trans-Dec-2-enoyl-[acp] + H2O (R04535, EC 2.3.1.-). Catalysed by fatty acid synthase, bacteria type: BAST_1439.
(16) trans-Dec-2-enoyl-[acp] => Decanoyl-[acp]. Decanoyl-[acp] + NAD+ <=> trans-Dec-2-enoyl-[acp] + NADH + H+ (R04961, EC 2.3.1.-). Catalysed by fatty acid synthase, bacteria type: BAST_1439.
(17) Decanoyl-[acp] + Malonyl-[acyl-carrier protein] => 3-Oxododecanoyl-[acp]. Decanoyl-[acp] + Malonyl-[acyl-carrier protein] <=> 3-Oxododecanoyl-[acp] + CO2 + Acyl-carrier protein (R04963, EC 2.3.1.-). Catalysed by fatty acid synthase, bacteria type: BAST_1439.
(18) 3-Oxododecanoyl-[acp] => (3R)-3-Hydroxydodecanoyl-[acyl-carrier protein]. (3R)-3-Hydroxydodecanoyl-[acyl-carrier protein] + NADP+ <=> 3-Oxododecanoyl-[acp] + NADPH + H+ (R04964, EC 2.3.1.-). Catalysed by fatty acid synthase, bacteria type: BAST_1439.
(19) (3R)-3-Hydroxydodecanoyl-[acyl-carrier protein] => trans-Dodec-2-enoyl-[acp]. (3R)-3-Hydroxydodecanoyl-[acyl-carrier protein] <=> trans-Dodec-2-enoyl-[acp] + H2O (R04965, EC 2.3.1.-). Catalysed by fatty acid synthase, bacteria type: BAST_1439.
(20) trans-Dodec-2-enoyl-[acp] => Dodecanoyl-[acyl-carrier protein]. Dodecanoyl-[acyl-carrier protein] + NAD+ <=> trans-Dodec-2-enoyl-[acp] + NADH + H+ (R04724, EC 2.3.1.-). Catalysed by fatty acid synthase, bacteria type: BAST_1439.
(21) Dodecanoyl-[acyl-carrier protein] + Malonyl-[acyl-carrier protein] => 3-Oxotetradecanoyl-[acp]. Dodecanoyl-[acyl-carrier protein] + Malonyl-[acyl-carrier protein] <=> 3-Oxotetradecanoyl-[acp] + CO2 + Acyl-carrier protein (R04726, EC 2.3.1.-). Catalysed by fatty acid synthase, bacteria type: BAST_1439.
(22) 3-Oxotetradecanoyl-[acp] => (3R)-3-Hydroxytetradecanoyl-[acyl-carrier protein]. (3R)-3-Hydroxytetradecanoyl-[acyl-carrier protein] + NADP+ <=> 3-Oxotetradecanoyl-[acp] + NADPH + H+ (R04566, EC 2.3.1.-). Catalysed by fatty acid synthase, bacteria type: BAST_1439.
(23) (3R)-3-Hydroxytetradecanoyl-[acyl-carrier protein] => trans-Tetradec-2-enoyl-[acp]. (3R)-3-Hydroxytetradecanoyl-[acyl-carrier protein] <=> trans-Tetradec-2-enoyl-[acp] + H2O (R04568, EC 2.3.1.-). Catalysed by fatty acid synthase, bacteria type: BAST_1439.
(24) trans-Tetradec-2-enoyl-[acp] => Tetradecanoyl-[acp]. Tetradecanoyl-[acp] + NAD+ <=> trans-Tetradec-2-enoyl-[acp] + NADH + H+ (R04966, EC 2.3.1.-). Catalysed by fatty acid synthase, bacteria type: BAST_1439.
(25) Tetradecanoyl-[acp] + Malonyl-[acyl-carrier protein] => 3-Oxohexadecanoyl-[acp]. Tetradecanoyl-[acp] + Malonyl-[acyl-carrier protein] <=> 3-Oxohexadecanoyl-[acp] + CO2 + Acyl-carrier protein (R04968, EC 2.3.1.-). Catalysed by fatty acid synthase, bacteria type: BAST_1439.
(26) 3-Oxohexadecanoyl-[acp] => (3R)-3-Hydroxypalmitoyl-[acyl-carrier protein]. (3R)-3-Hydroxypalmitoyl-[acyl-carrier protein] + NADP+ <=> 3-Oxohexadecanoyl-[acp] + NADPH + H+ (R04543, EC 2.3.1.-). Catalysed by fatty acid synthase, bacteria type: BAST_1439.
(27) (3R)-3-Hydroxypalmitoyl-[acyl-carrier protein] => trans-Hexadec-2-enoyl-[acp]. (3R)-3-Hydroxypalmitoyl-[acyl-carrier protein] <=> trans-Hexadec-2-enoyl-[acp] + H2O (R04544, EC 2.3.1.-). Catalysed by fatty acid synthase, bacteria type: BAST_1439.
(28) trans-Hexadec-2-enoyl-[acp] => Hexadecanoyl-[acp]. Hexadecanoyl-[acp] + NAD+ <=> trans-Hexadec-2-enoyl-[acp] + NADH + H+ (R04969, EC 2.3.1.-). Catalysed by fatty acid synthase, bacteria type: BAST_1439.

[Fatty acid biosynthesis, initiation (module M00082, partly present)]
(1) Acetyl-CoA => Malonyl-CoA. ATP + Acetyl-CoA + HCO3- <=> ADP + Orthophosphate + Malonyl-CoA (R00742, EC 6.4.1.2). Catalysed by acetyl-CoA/propionyl-CoA/long-chain acyl-CoA carboxylase, biotin carboxylase, biotin carboxyl carrier protein: BAST_1441.
(2) Malonyl-CoA => Malonyl-[acyl-carrier protein]. Malonyl-CoA + Acyl-carrier protein <=> CoA + Malonyl-[acyl-carrier protein] (R01626, EC 2.3.1.-). Catalysed by fatty acid synthase, bacteria type: BAST_1439.
(3) From the substrate of step 1: Acetyl-CoA => Acetyl-[acyl-carrier protein]. Acetyl-CoA + Acyl-carrier protein <=> CoA + Acetyl-[acyl-carrier protein] (R01624, EC 2.3.1.-). Catalysed by fatty acid synthase, bacteria type: BAST_1439.
(4) Acetyl-[acyl-carrier protein] + Malonyl-[acyl-carrier protein] => Acetoacetyl-[acp]. Reaction R04355 (BAST_1439), as in step 1 of module M00083.

[Further reactions]
- Hexadecanoic acid => Palmitoyl-CoA. ATP + Hexadecanoic acid + CoA <=> AMP + Palmitoyl-CoA + Diphosphate (R01280, EC 6.2.1.3). Catalysed by long-chain-fatty-acid---CoA ligase: BAST_0715, BAST_0720, BAST_0853.
- Hexadecanoyl-[acp] => 3-Oxostearoyl-[acp]. Hexadecanoyl-[acp] + Malonyl-[acyl-carrier protein] <=> 3-Oxostearoyl-[acp] + Acyl-carrier protein + CO2 (R07762, EC 2.3.1.-). Catalysed by fatty acid synthase, bacteria type: BAST_1439.
- 3-Oxostearoyl-[acp] => (3R)-3-Hydroxyoctadecanoyl-[acyl-carrier protein]. 3-Oxostearoyl-[acp] + NADPH + H+ <=> (3R)-3-Hydroxyoctadecanoyl-[acyl-carrier protein] + NADP+ (R07763, EC 2.3.1.-). Catalysed by fatty acid synthase, bacteria type: BAST_1439.
- (3R)-3-Hydroxyoctadecanoyl-[acyl-carrier protein] => (2E)-Octadecenoyl-[acp]. (3R)-3-Hydroxyoctadecanoyl-[acyl-carrier protein] <=> (2E)-Octadecenoyl-[acp] + H2O (R07764, EC 2.3.1.-). Catalysed by fatty acid synthase, bacteria type: BAST_1439.
- (2E)-Octadecenoyl-[acp] => Octadecanoyl-[acyl-carrier protein]. (2E)-Octadecenoyl-[acp] + NADH + H+ <=> Octadecanoyl-[acyl-carrier protein] + NAD+ (R07765, EC 2.3.1.-). Catalysed by fatty acid synthase, bacteria type: BAST_1439.
- Hexadecanoyl-[acp] => Palmitoyl-CoA. Hexadecanoyl-[acp] + CoA <=> Palmitoyl-CoA + Acyl-carrier protein (R10700, EC 2.3.1.-). Catalysed by fatty acid synthase, bacteria type: BAST_1439.

[Modules complete in this genome]
- beta-Oxidation, acyl-CoA synthesis (M00086)
- Fatty acid biosynthesis, elongation (M00083)
